Organism: Rattus norvegicus
Category: Metabolic

## Summary
A triglyceride (TG, triacylglycerol, TAG, or triacylglyceride) is an ester derived from glycerol and three fatty acids. Triglycerides are the main constituents of body fat in humans and other animals, as well as vegetable fat. They are also present in the blood to enable the bidirectional transference of adipose fat and blood glucose from the liver, and are a major component of human skin oils (Wikipedia). De novo biosynthesis of triglycerides is also known as the phosphatidic acid pathway, and it is mainly associated with the liver and adipose tissue. All membrane-localized enzymes are coloured dark green in the image. First, dihydroxyacetone phosphate (or glycerone phosphate) from glycolysis is used by the cytosolic enzyme glycerol-3-phosphate dehydrogenase [NAD(+)] to synthesize sn-glycerol 3-phosphate. Second, the mitochondrial outer membrane enzyme glycerol-3-phosphate acyltransferase esterifies an acyl-group to the sn-1 position of sn-glycerol 3-phosphate to form 1-acyl-sn-glycerol 3-phosphate (lysophosphatidic acid or LPA). The next three steps are localized to the endoplasmic reticulum membrane. The enzyme 1-acyl-sn-glycerol-3-phosphate acyltransferase converts LPA into phosphatidic acid (1,2-diacyl-sn-glycerol 3-phosphate) by esterifying an acyl-group to the sn-2 position of the glycerol backbone. Next, magnesium-dependent phosphatidate phosphatase catalyzes the conversion of phosphatidic acid into diacylglycerol. Last, the enzyme diacylglycerol O-acyltransferase synthesizes triacylglycerol from diacylglycerol and a fatty acyl-CoA.

## Proteins
Glycerol-3-phosphate dehydrogenase [NAD(+)] (Gpd1l, D3ZAP9); Glycerol-3-phosphate acyltransferase 2, mitochondrial (Gpat2, D3ZI76); 1-acylglycerol-3-phosphate O-acyltransferase 1; Lipin 2; Diacylglycerol O-acyltransferase 1 (Dgat1, Q9ERM3)

## Metabolites
Coenzyme A; DG(18:1(11Z)/18:3(9Z,12Z,15Z)/0:0); Dihydroxyacetone phosphate; Eicosatetraenoyl-CoA; Glycerol 3-phosphate; Hydrogen Ion; LPA(18:1(11Z)/0:0); NAD; NADH; PA(18:1(11Z)/18:3(9Z,12Z,15Z)); Phosphate; TG(18:1(11Z)/18:3(9Z,12Z,15Z)/20:4(8Z,11Z,14Z,17Z)); Water; alpha-Linolenoyl-CoA; cis-Vaccenoyl-CoA

## Reactions and transport
1. NADH + Dihydroxyacetone phosphate + Hydrogen Ion => NAD + Glycerol 3-phosphate; enzyme: Glycerol-3-phosphate dehydrogenase [NAD(+)], cytoplasmic (Gpd1l)
2. Glycerol 3-phosphate + cis-Vaccenoyl-CoA => Coenzyme A + LPA(18:1(11Z)/0:0); enzyme: Glycerol-3-phosphate acyltransferase 2, mitochondrial (Gpat2)
3. Transport: LPA(18:1(11Z)/0:0) [Mitochondrial Outer Membrane] => LPA(18:1(11Z)/0:0) [Endoplasmic Reticulum Membrane]
4. alpha-Linolenoyl-CoA + LPA(18:1(11Z)/0:0) => Coenzyme A + PA(18:1(11Z)/18:3(9Z,12Z,15Z)); enzyme: 1-acylglycerol-3-phosphate O-acyltransferase 1
5. Water + PA(18:1(11Z)/18:3(9Z,12Z,15Z)) => DG(18:1(11Z)/18:3(9Z,12Z,15Z)/0:0) + Phosphate; enzyme: Lipin 2
6. DG(18:1(11Z)/18:3(9Z,12Z,15Z)/0:0) + Eicosatetraenoyl-CoA => Coenzyme A + TG(18:1(11Z)/18:3(9Z,12Z,15Z)/20:4(8Z,11Z,14Z,17Z)); enzyme: Diacylglycerol O-acyltransferase (Dgat1)

## Linked pathways
Glycolysis via Dihydroxyacetone phosphate

Pathway: De Novo Triacylglycerol Biosynthesis TG(18:1(11Z)/18:3(9Z,12Z,15Z)/20:4(8Z,11Z,14Z,17Z)) (SMP0090212, PW091232)